Histidine metabolism - Pseudomonas sp. DTU12.3
KEGG pathway psdu00340
Organism: Pseudomonas sp. DTU12.3 (Prokaryotes > Bacteria > other Gammaproteobacteria > Pseudomonas)
Genes are placed on KEGG's reference pathway by orthology. The organism may not use every step.
Only part of this genome's gene assignments is listed here.
Class: Metabolism > Amino acid metabolism

Histidine degradation, histidine => N-formiminoglutamate => glutamate (module M00045, partly present)
1) L-Histidine => Urocanate. L-Histidine <=> Urocanate + Ammonia (R01168, EC 4.3.1.3). Catalysed by histidine ammonia-lyase: hutH (C2E19_02970).
2) Urocanate => 4-Imidazolone-5-propanoate. 4-Imidazolone-5-propanoate <=> Urocanate + H2O (R02914, EC 4.2.1.49). Catalysed by urocanate hydratase: hutU (C2E19_02945).
3) 4-Imidazolone-5-propanoate => N-Formimino-L-glutamate. Reaction R02288.
4) N-Formimino-L-glutamate => N-Formyl-L-glutamate. Reaction R02286.
5) N-Formyl-L-glutamate => L-Glutamate. N-Formyl-L-glutamate + H2O <=> Formate + L-Glutamate (R00525, EC 3.5.1.68). Catalysed by N-formylglutamate deformylase: hutG (C2E19_02985).

Further reactions
* L-Histidinol => L-Histidinal. L-Histidinol + NAD+ <=> L-Histidinal + NADH + H+ (R03012, EC 1.1.1.23). Catalysed by histidinol dehydrogenase: hisD (C2E19_05845).
* L-Histidinal => L-Histidine. L-Histidinal + H2O + NAD+ <=> L-Histidine + NADH + H+ (R01163, EC 1.1.1.23). Catalysed by histidinol dehydrogenase: hisD.

Modules complete in this genome
* Histidine biosynthesis, PRPP => histidine (M00026)
